Folate Biosynthesis in Cupriavidus necator H16
Subsystem of Reference model reut, a genome-scale metabolic model of Cupriavidus necator H16. It holds 18 reactions and 35 genes.

reaction | equation | compartment | EC | gene rule | PMID
GTP cyclohydrolase I | GTP + H2O => 2-Amino-4-hydroxy-6-(erythro-1,2,3-trihydroxypropyl)dihydropteridine triphosphate + Formate + H+ | cytosol | 3.5.4.16 | H16_B1967 | -
alkaline phosphatase | 2-Amino-4-hydroxy-6-(erythro-1,2,3-trihydroxypropyl)dihydropteridine triphosphate + 3 H2O => 3 Phosphate + Dihydroneopterin + 3 H+ | cytosol | 3.1.3.1 | (H16_A2182) or (H16_A2183) or (H16_B0842) | -
dihydroneopterin aldolase | Dihydroneopterin => Glycolaldehyde + 2-Amino-4-hydroxy-6-hydroxymethyl-7,8-dihydropteridine | cytosol | 4.1.2.25 | H16_A0259 | -
6-hydroxymethyldihydropterin pyrophosphokinase | ATP + 2-Amino-4-hydroxy-6-hydroxymethyl-7,8-dihydropteridine => AMP + H+ + 2-Amino-7,8-dihydro-4-hydroxy-6-(diphosphooxymethyl)pteridine | cytosol | 2.7.6.3 | H16_A3082 | -
dihydropteroate synthase | 4-Aminobenzoate + 2-Amino-7,8-dihydro-4-hydroxy-6-(diphosphooxymethyl)pteridine => H+ + Diphosphate + Dihydropteroate | cytosol | 2.5.1.15 | H16_A2446 | -
olylpolyglutamate synthase | ATP + Dihydropteroate + L-Glutamate => ADP + H+ + Phosphate + Dihydrofolate | cytosol | 6.3.2.17 | H16_A2610 | -
dihydrofolate reductase | H+ + Dihydrofolate + Nicotinamide adenine dinucleotide phosphate -reduced <=> NADP+ + 5,6,7,8-Tetrahydrofolate | cytosol | 1.5.1.3 | H16_A2704 | -
folylpolyglutamate synthase | ATP + L-Glutamate + 5,6,7,8-Tetrahydrofolate <=> Phosphate + ADP + THF-L-glutamate + H+ | cytosol | 6.3.2.17 | H16_A2610 | -
dihydrofolate reductase | Dihydrofolate + NAD+ <=> H+ + Folate + Nicotinamide adenine dinucleotide -reduced | cytosol | 1.5.1.3 | H16_A2704 | -
dihydrofolate reductase | H2 + Folate + H+ + Nicotinamide adenine dinucleotide -reduced => NAD+ + 5,6,7,8-Tetrahydrofolate | cytosol | 1.5.1.3 | H16_A2704 | -
dihydrofolate reductase | NADP+ + Dihydrofolate <=> Nicotinamide adenine dinucleotide phosphate -reduced + H+ + Folate | cytosol | 1.5.1.3 | H16_A2704 | -
dihydrofolate reductase | Folate + Nicotinamide adenine dinucleotide phosphate -reduced + H+ + H2 => 5,6,7,8-Tetrahydrofolate + NADP+ | cytosol | 1.5.1.3 | H16_A2704 | -
dihydropteroate synthase | 4-Aminobenzoate + 2-Amino-4-hydroxy-6-hydroxymethyl-7,8-dihydropteridine => H2O + Dihydropteroate | cytosol | 2.5.1.15 | H16_A2446 | -
Dihydroneopterin triphosphate pyrophosphatase | 2-Amino-4-hydroxy-6-(erythro-1,2,3-trihydroxypropyl)dihydropteridine triphosphate + H2O => Diphosphate + 2 H+ + Dihydroneopterin phosphate | cytosol | 3.6.1.- | (H16_B0538) or (H16_A3452) or (H16_A0711) or (H16_A0728) or (H16_A1904) or (H16_B0193) or (H16_A2711) or (H16_B2325) or (H16_B2032) or (H16_A1118) or (H16_B0187) or (H16_A3617) or (H16_A0917) or (H16_A1282) or (H16_A2943) or (H16_B1613) or (H16_A3646) or (H16_A0983) or (H16_B1571) or (H16_A2322) or (H16_A0260) or (H16_A3250) or (H16_B2575) or (H16_A2683) | -
Dihydroneopterin monophosphate dephosphorylase | Dihydroneopterin phosphate + H2O => Phosphate + Dihydroneopterin | cytosol | 3.6.1.- | (H16_B0538) or (H16_A3452) or (H16_A0711) or (H16_A0728) or (H16_A1904) or (H16_B0193) or (H16_A2711) or (H16_B2325) or (H16_B2032) or (H16_A1118) or (H16_B0187) or (H16_A3617) or (H16_A0917) or (H16_A1282) or (H16_A2943) or (H16_B1613) or (H16_A3646) or (H16_A0983) or (H16_B1571) or (H16_A2322) or (H16_A0260) or (H16_A3250) or (H16_B2575) or (H16_A2683) | -
6-pyruvoyl tetrahydrobiopterin synthase | 2-Amino-4-hydroxy-6-(erythro-1,2,3-trihydroxypropyl)dihydropteridine triphosphate => 6-Pyruvoyltetrahydropterin + Inorganic triphosphate | cytosol | 4.2.3.12 | H16_A1924 | -
4-amino-4-deoxychorismate synthase | chorismate + L-Glutamine => 4-amino-4-deoxychorismate + L-Glutamate | cytosol | 2.6.1.85 | H16_A3087 | -
4-aminobenzoate synthase | 4-amino-4-deoxychorismate => H+ + 4-Aminobenzoate + Pyruvate | cytosol | 4.1.3.38 | H16_A3087 | -

Genes: H16_A2704, H16_A3082, H16_B1967, H16_B0538, H16_A3452, H16_A0711, H16_A0728, H16_A1904, H16_B0193, H16_A2711, H16_B2325, H16_B2032, H16_A1118, H16_B0187, H16_A3617, H16_A0917, H16_A1282, H16_A2943, H16_B1613, H16_A3646, H16_A0983, H16_B1571, H16_A2322, H16_A0260, H16_A3250, H16_B2575, H16_A2683, H16_A3087, H16_A0259, H16_A2182, H16_A2183, H16_B0842, H16_A2446, H16_A2610, H16_A1924